Glycosphingolipid biosynthesis-ganglio series in Homo sapiens
Subsystem of blankName (saracardoso/Metabolic_Models), a genome-scale metabolic model of Homo sapiens. It holds 32 reactions and 24 genes.

- LacCer pool + UDP-N-acetyl-D-galactosamine => GA2 + H+ + UDP in the cytosol. MAR00815 (EC 2.4.1.92), encoded by B4GALNT1.
- GA2 + UDP-galactose => GA1 + H+ + UDP in the cytosol. MAR00816 (EC 2.4.1.62), encoded by B3GALT4. Closed in the default model.
- CMP-N-acetylneuraminate + GA1 => CMP + GM1b + H+ in the cytosol. MAR00817 (EC 2.4.99.4), encoded by ST3GAL1 or ST3GAL4 or ST3GAL2. Closed in the default model.
- CMP-N-acetylneuraminate + GM1b => CMP + GD1c + H+ in the cytosol. MAR00822 (EC 2.4.99.-), encoded by ST8SIA5. Closed in the default model.
- CMP-N-acetylneuraminate + GM1b => CMP + GD1a + H+ in the cytosol. MAR00823 (EC 2.4.99.-, 2.4.99.7), encoded by ST6GALNAC5 or ST6GALNAC4 or ST6GALNAC6 or ST6GALNAC3. Closed in the default model.
- GD1a + H2O => GM1 + N-acetylneuraminate in the cytosol. MAR00838 (EC 3.2.1.18), encoded by NEU2 or NEU3 or NEU4 or NEU1. Closed in the default model.
- GM1 + H2O => galactose + GM2 in the cytosol. MAR00830 (EC 3.2.1.23), encoded by LCT and GLB1L and GLB1 and TMPPE. Closed in the default model.
- GM2 + H2O => GM3 + N-acetylgalactosamine in the cytosol. MAR00828 (EC 3.2.1.52), encoded by HEXB or HEXD or HEXA.
- GM3 + H2O => LacCer pool + N-acetylneuraminate in the cytosol. MAR00825 (EC 3.2.1.18), encoded by NEU2 or NEU3 or NEU4 or NEU1. Closed in the default model.
- CMP-N-acetylneuraminate + LacCer pool => CMP + GM3 + H+ in the cytosol. MAR00824 (EC 2.4.99.9), encoded by ST3GAL5. Closed in the default model.
- GM3 + UDP-N-acetyl-D-galactosamine => GM2 + H+ + UDP in the cytosol. MAR00827 (EC 2.4.1.92), encoded by B4GALNT1.
- GM2 + UDP-galactose => GM1 + H+ + UDP in the cytosol. MAR00829 (EC 2.4.1.62), encoded by B3GALT4. Closed in the default model.
- CMP-N-acetylneuraminate + GM1 => CMP + GD1a + H+ in the cytosol. MAR00837 (EC 2.4.99.4), encoded by ST3GAL1 or ST3GAL4 or ST3GAL2. Closed in the default model.
- CMP-N-acetylneuraminate + GD1a => CMP + GT1a + H+ in the cytosol. MAR00839 (EC 2.4.99.-), encoded by ST8SIA5. Closed in the default model.
- CMP-N-acetylneuraminate + GT1a => CMP + GQ1b + H+ in the cytosol. MAR00854 (EC 2.4.99.8), encoded by ST8SIA1. Closed in the default model.
- GQ1b + H2O => GT1b + N-acetylneuraminate in the cytosol. MAR00847 (EC 3.2.1.18), encoded by NEU2 or NEU3 or NEU4 or NEU1.
- GT1b + H2O => GD1b + N-acetylneuraminate in the cytosol. MAR00845 (EC 3.2.1.18), encoded by NEU2 or NEU3 or NEU4 or NEU1.
- CMP-N-acetylneuraminate + GD1b => CMP + GT1b + H+ in the cytosol. MAR00844 (EC 2.4.99.4), encoded by ST3GAL1 or ST3GAL4 or ST3GAL2. Closed in the default model.
- CMP-N-acetylneuraminate + GT1b => CMP + GQ1b + H+ in the cytosol. MAR00846 (EC 2.4.99.-), encoded by ST8SIA5. Closed in the default model.
- CMP-N-acetylneuraminate + GT1b => CMP + GQ1balpha + H+ in the cytosol. MAR00848 (EC 2.4.99.-), encoded by ST6GALNAC6.
- CMP-N-acetylneuraminate + GD1a => CMP + GT1b + H+ in the cytosol. MAR00853 (EC 2.4.99.8), encoded by ST8SIA1. Closed in the default model.
- CMP-N-acetylneuraminate + GM1 => CMP + GD1b + H+ in the cytosol. MAR00852 (EC 2.4.99.8), encoded by ST8SIA1. Closed in the default model.
- GM2 + H2O => GA2 + N-acetylneuraminate in the cytosol. MAR00850 (EC 3.2.1.18), encoded by NEU2 or NEU3 or NEU4 or NEU1. Closed in the default model.
- GA2 + H2O => LacCer pool + N-acetylgalactosamine in the cytosol. MAR00821 (EC 3.2.1.52), encoded by HEXB or HEXD or HEXA.
- CMP-N-acetylneuraminate + GA2 => CMP + GM2 + H+ in the cytosol. MAR00849 (EC 2.4.99.9), encoded by ST6GALNAC2 or ST3GAL5. Closed in the default model.
- CMP-N-acetylneuraminate + GM2 => CMP + GD2 + H+ in the cytosol. MAR00851 (EC 2.4.99.8), encoded by ST8SIA1. Closed in the default model.
- GD2 + UDP-galactose => GD1b + H+ + UDP in the cytosol. MAR00843 (EC 2.4.1.62), encoded by B3GALT4. Closed in the default model.
- CMP-N-acetylneuraminate + GM3 => CMP + GD3 + H+ in the cytosol. MAR00841 (EC 2.4.99.8), encoded by ST8SIA1. Closed in the default model.
- GD3 + UDP-N-acetyl-D-galactosamine => GD2 + H+ + UDP in the cytosol. MAR00842 (EC 2.4.1.92), encoded by B4GALNT1. Closed in the default model.
- CMP-N-acetylneuraminate + GD3 => CMP + GT3 + H+ in the cytosol. MAR00855 (EC 2.4.99.8, 2.4.99.-), encoded by ST8SIA5 or ST8SIA1. Closed in the default model.
- GA1 + H2O => GA2 + galactose in the cytosol. MAR00819 (EC 3.2.1.23), encoded by LCT and GLB1L and GLB1 and TMPPE. Closed in the default model.
- CMP-N-acetylneuraminate + GA1 => CMP + GM1 + H+ in the cytosol. MAR00820 (EC 2.4.99.9), encoded by ST3GAL5. Closed in the default model.